Tyrosine metabolism in Burkholderia pseudomallei (strain 668)
Subsystem of Path2Models BMID000000141060, a genome-scale metabolic model of Burkholderia pseudomallei (strain 668). It holds 31 reactions and 52 genes.
The model assigns no subsystems; reactions are grouped by the KEGG pathway of their KEGG reaction, so a group may be only a fragment of its pathway. Arrows are two-way because the pipeline did not curate directions.

1. Succinate-semialdehyde:NADP+ oxidoreductase, EC 1.2.1.16, 1.2.1.79
   2 H(+) + succinate(2-) + NADPH <=> 4-oxobutanoate + H2O + NADP(+)  (intracellular)
   Genes: BURPS668_A0492 or MetaCyc_GJ9C_4483_MONOMER

2. 5-carboxymethyl-2-hydroxymuconic-semialdehyde:NADP+ oxidoreductase, EC 1.1.1.312, 1.2.1.45
   H(+) + H(+) + (3E)-5-oxopent-3-ene-1,2,5-tricarboxylate + NADPH <=> 5-Carboxymethyl-2-hydroxymuconic semialdehyde + H2O + NADP(+)  (intracellular)
   Genes: BURPS668_A1025

3. 3,4-Dihydroxyphenylacetate:oxygen 2,3-oxidoreductase (decyclizing), EC 1.13.11.15
   H(+) + 5-Carboxymethyl-2-hydroxymuconic semialdehyde <=> dioxygen + (3,4-dihydroxyphenyl)acetate  (intracellular)
   Genes: BURPS668_A1026 or MetaCyc_GJ9C_4997_MONOMER

4. 3,4-Dihydroxyphenylacetaldehyde:NAD+ oxidoreductase, EC 1.2.1.29, 1.2.1.3, 1.2.1.5
   2 H(+) + NADH(2-) + (3,4-dihydroxyphenyl)acetate <=> 3,4-dihydroxyphenylacetaldehyde + H2O + NAD(+)  (intracellular)
   Genes: MetaCyc_GJ9C_4716_MONOMER or MetaCyc_GJ9C_4882_MONOMER or MetaCyc_GJ9C_5276_MONOMER or MetaCyc_GJ9C_6613_MONOMER

5. Succinate-semialdehyde:NAD+ oxidoreductase, EC 1.2.1.16, 1.2.1.24
   2 H(+) + NADH(2-) + succinate(2-) <=> 4-oxobutanoate + H2O + NAD(+)  (intracellular)
   Genes: BURPS668_A0492

6. 3,4-dihydroxyphenylethyleneglycol:NAD+ oxidoreductase, EC 1.1.1.1
   3,4-dihydroxyphenylethyleneglycol + NAD(+) <=> H(+) + NADH(2-) + 3,4-dihydroxymandelaldehyde  (intracellular)
   Genes: BURPS668_0862 or BURPS668_2042 or BURPS668_A2748 or BURPS668_A2784 or MetaCyc_GJ9C_861_MONOMER

7. 3,4-Dihydroxymandelaldehyde:NAD+ oxidoreductase, EC 1.2.1.3, 1.2.1.5
   H(+) + H(+) + NADH(2-) + 3,4-dihydroxymandelate <=> 3,4-dihydroxymandelaldehyde + H2O + NAD(+)  (intracellular)
   Genes: MetaCyc_GJ9C_4716_MONOMER or MetaCyc_GJ9C_4882_MONOMER or MetaCyc_GJ9C_5276_MONOMER or MetaCyc_GJ9C_6613_MONOMER

8. 5-carboxymethyl-2-hydroxymuconic-semialdehyde:NAD+ oxidoreductase, EC 1.1.1.312, 1.2.1.45, 1.2.1.60
   2 H(+) + NADH(2-) + (3E)-5-oxopent-3-ene-1,2,5-tricarboxylate <=> 5-Carboxymethyl-2-hydroxymuconic semialdehyde + H2O + NAD(+)  (intracellular)
   Genes: BURPS668_A1025 or MetaCyc_GJ9C_4996_MONOMER

9. 3-Methoxy-4-hydroxyphenylglycolaldehyde:NAD+ oxidoreductase, EC 1.2.1.3, 1.2.1.5
   2 H(+) + NADH(2-) + vanillylmandelate <=> 3-methoxy-4-hydroxyphenylglycolaldehyde + H2O + NAD(+)  (intracellular)
   Genes: MetaCyc_GJ9C_4716_MONOMER or MetaCyc_GJ9C_4882_MONOMER or MetaCyc_GJ9C_5276_MONOMER or MetaCyc_GJ9C_6613_MONOMER

10. 4-Hydroxyphenylethanol:NAD+ oxidoreductase, EC 1.1.1.1, 1.1.1.90
   H(+) + NADH(2-) + (4-hydroxyphenyl)acetaldehyde <=> 2-(4-hydroxyphenyl)ethanol + NAD(+)  (intracellular)
   Genes: MetaCyc_GJ9C_861_MONOMER

11. 4-hydroxy-2-oxo-heptandioate succinate semialdehyde-lyase (pyruvate-forming), EC 4.1.2.-, 4.1.2.n4
   4-oxobutanoate + pyruvate <=> 4-hydroxy-2-ketopimelate  (intracellular)
   Genes: BURPS668_A1030 or MetaCyc_GJ9C_5000_MONOMER

12. R04895, EC 4.2.1.-
   2-oxohept-3-enedioate + H2O <=> 4-hydroxy-2-ketopimelate  (intracellular)
   Genes: BURPS668_A1028 or MetaCyc_GJ9C_4999_MONOMER or MetaCyc_GJ9C_5128_MONOMER or MetaCyc_GJ9C_5449_MONOMER

13. R04131, EC 4.2.1.-
   H2O + 2-Oxohept-3-enedioate <=> 4-hydroxy-2-ketopimelate  (intracellular)
   Genes: BURPS668_A1028

14. 4-Hydroxyphenylpyruvate:oxygen oxidoreductase (hydroxylating,decarboxylating), EC 1.13.11.27
   CO(2) + homogentisate <=> 3-(4-hydroxyphenyl)pyruvate + dioxygen  (intracellular)
   Genes: BURPS668_3784 or BURPS668_A0577 or MetaCyc_GJ9C_4562_MONOMER or MetaCyc_GJ9C_3776_MONOMER

15. L-tyrosine:2-oxoglutarate aminotransferase, EC 2.6.1.1, 2.6.1.5, 2.6.1.57, 2.6.1.9
   2-oxoglutarate + L-tyrosine zwitterion <=> 3-(4-hydroxyphenyl)pyruvate + L-glutamate  (intracellular)
   Genes: BURPS668_0566 or BURPS668_1993 or BURPS668_3665 or BURPS668_A0603 or BURPS668_A1187 or BURPS668_A3097 or MetaCyc_GJ9C_4587_MONOMER or MetaCyc_GJ9C_5153_MONOMER or MetaCyc_GJ9C_7005_MONOMER

16. L-Tyrosine:oxygen oxidoreductase (deaminating), EC 1.4.3.2
   H(+) + H2O + dioxygen + L-tyrosine zwitterion <=> H(+) + NH4(+) + 3-(4-hydroxyphenyl)pyruvate + hydrogen peroxide  (intracellular)
   Genes: BURPS668_0566 or BURPS668_1993 or BURPS668_3665 or BURPS668_A0603 or BURPS668_A1187 or BURPS668_A3097

17. L-tyrosine:pyruvate aminotransferase, EC 2.6.1.58
   pyruvate + L-tyrosine zwitterion <=> 3-(4-hydroxyphenyl)pyruvate + L-alanine zwitterion  (intracellular)
   Genes: BURPS668_0566 or BURPS668_1993 or BURPS668_3665 or BURPS668_A0603 or BURPS668_A1187 or BURPS668_A3097

18. Homogentisate:oxygen 1,2-oxidoreductase (decyclizing), EC 1.13.11.5
   H(+) + 4-maleylacetoacetate <=> homogentisate + dioxygen  (intracellular)
   Genes: BURPS668_3174 or MetaCyc_GJ9C_3167_MONOMER

19. 3,4-dihydroxy-L-phenylalanine:oxygen oxidoreductase, EC 1.10.3.-, 1.10.3.1, 1.14.18.1
   2 L-dopa zwitterion + dioxygen <=> 2 L-dopaquinone zwitterion + 2 H2O  (intracellular)
   Genes: MetaCyc_GJ9C_6412_MONOMER

20. R03672
   L-Dopachrome + L-dopa zwitterion <=> L-dopaquinone zwitterion + leucodopachrome  (intracellular)

21. R02962
   H(+) + leucodopachrome <=> L-dopaquinone zwitterion  (intracellular)

22. 1,2-Benzenediol:oxygen oxidoreductase, EC 1.10.3.1, 1.14.18.1
   dioxygen + 2 L-tyrosine zwitterion <=> 2 L-dopa zwitterion  (intracellular)
   Genes: MetaCyc_GJ9C_6412_MONOMER

23. 3-Maleylpyruvate cis-trans-isomerase, EC 5.2.1.2, 5.2.1.4
   3-maleylpyruvate <=> 3-fumarylpyruvate  (intracellular)
   Genes: BURPS668_0560

24. R04777, EC 2.3.1.-
   H(+) + CoA + p-Hydroxyphenylacetylglycine <=> glycine + 4-Hydroxyphenylacetyl-CoA  (intracellular)
   Genes: BURPS668_2285 or BURPS668_3547 or BURPS668_A0482

25. 5-Carboxymethyl-2-hydroxymuconate delta2,delta4-2-oxo,delta3-isomerase, EC 5.3.3.10
   (3E)-5-oxopent-3-ene-1,2,5-tricarboxylate <=> 5-Carboxy-2-oxohept-3-enedioate  (intracellular)
   Genes: BURPS668_A1027

26. 5-oxopent-3-ene-1,2,5-tricarboxylate carboxy-lyase, EC 4.1.1.68
   H(+) + 5-Carboxy-2-oxohept-3-enedioate <=> CO(2) + 2-oxohept-3-enedioate  (intracellular)
   Genes: BURPS668_A1023 or BURPS668_A1024

27. R04134, EC 5.3.3.-
   2-oxohept-3-enedioate <=> 2-Oxohept-3-enedioate  (intracellular)
   Genes: BURPS668_A1023 or BURPS668_A1024

28. R03674, EC 1.14.18.1
   H(+) + L-Dopachrome <=> CO(2) + 5,6-dihydroxyindole  (intracellular)

29. R03943, EC 2.1.1.-
   H(+) + S-adenosyl-L-homocysteine + Hordenine <=> S-adenosyl-L-methionine + N-methyltyraminium  (intracellular)
   Genes: BURPS668_0519 or BURPS668_A1839

30. 4-Maleylacetoacetate cis-trans-isomerase, EC 5.2.1.2
   4-maleylacetoacetate <=> 4-fumarylacetoacetate(2-)  (intracellular)
   Genes: MetaCyc_GJ9C_559_MONOMER

31. 4-fumarylacetoacetate fumarylhydrolase, EC 3.7.1.2
   H2O + 4-fumarylacetoacetate(2-) <=> H(+) + acetoacetate + fumarate(2-)  (intracellular)
   Genes: BURPS668_0418 or BURPS668_3173 or MetaCyc_GJ9C_6903_MONOMER or MetaCyc_GJ9C_417_MONOMER or MetaCyc_GJ9C_3166_MONOMER

Genes: BURPS668_3784, BURPS668_A0577, MetaCyc_GJ9C_4562_MONOMER, MetaCyc_GJ9C_3776_MONOMER, BURPS668_A0492, MetaCyc_GJ9C_4483_MONOMER, BURPS668_0862, BURPS668_2042, BURPS668_A2748, BURPS668_A2784, MetaCyc_GJ9C_861_MONOMER, BURPS668_0560, BURPS668_3174, MetaCyc_GJ9C_3167_MONOMER, BURPS668_A1026, MetaCyc_GJ9C_4997_MONOMER, BURPS668_2285, BURPS668_3547, BURPS668_A0482, BURPS668_A1027, BURPS668_A1023, BURPS668_A1024, BURPS668_A1028, MetaCyc_GJ9C_4999_MONOMER, MetaCyc_GJ9C_5128_MONOMER, MetaCyc_GJ9C_5449_MONOMER, BURPS668_A1030, MetaCyc_GJ9C_5000_MONOMER, BURPS668_A1025, MetaCyc_GJ9C_4996_MONOMER, BURPS668_0566, BURPS668_1993, BURPS668_3665, BURPS668_A0603, BURPS668_A1187, BURPS668_A3097, MetaCyc_GJ9C_4587_MONOMER, MetaCyc_GJ9C_5153_MONOMER, MetaCyc_GJ9C_7005_MONOMER, BURPS668_0519, BURPS668_A1839, BURPS668_0418, BURPS668_3173, MetaCyc_GJ9C_6903_MONOMER, MetaCyc_GJ9C_417_MONOMER, MetaCyc_GJ9C_3166_MONOMER, MetaCyc_GJ9C_4716_MONOMER, MetaCyc_GJ9C_4882_MONOMER, MetaCyc_GJ9C_5276_MONOMER, MetaCyc_GJ9C_6613_MONOMER, MetaCyc_GJ9C_6412_MONOMER, MetaCyc_GJ9C_559_MONOMER